PlantCoreMetabolism v1.3.0 (NAMlab/PlantEd): tyrosinedegradationI
Organism: an organism or community that the file does not name
3 reactions.

1. TYROSINE-AMINOTRANSFERASE-RXN:Tyrosine aminotransferase, EC 2.6.1.5
   2-KETOGLUTARATE + TYR ⇌ 0.53 PROTON + GLT + P-HYDROXY-PHENYLPYRUVATE  (cytoplasm)

2. TYROSINE-AMINOTRANSFERASE-RXN:Tyrosine aminotransferase, EC 2.6.1.5
   2-KETOGLUTARATE + TYR ⇌ P-HYDROXY-PHENYLPYRUVATE + 0.53 PROTON + GLT  (cytoplasm)

3. TYROSINE-AMINOTRANSFERASE-RXN:Tyrosine aminotransferase, EC 2.6.1.5
   2-KETOGLUTARATE + TYR ⇌ P-HYDROXY-PHENYLPYRUVATE + 0.53 PROTON + GLT  (cytoplasm)